821.4651 (emmamglass/PATHGENN): Streptomycin biosynthesis
Organism: Phocaeicola vulgatus
8 reactions and 13 genes.
The model file names no subsystems; reactions are grouped by the subsystem or pathway that their identifiers have in BiGG, VMH, KEGG or MetaCyc, so a group may be only a fragment of its pathway.
The model names genes by KEGG entries, such as bvu:BVU_3949. These are probably homologs, not this organism's own genes.

reaction | equation | compartment | EC | gene rule | PMID
rxn33715_c: Dttp:Alpha-D-Glucose-1-Phosphate Thymidylyltransferase | Glucose-1-phosphate + TTP <-> dTDPglucose + PPi | cytosol | 2.7.7.24 | bvu:BVU_3949 | -
rxn33182_c: Dtdp-Glucose 4,6-Dehydratase | dTDPglucose -> H2O + dTDP-4-oxo-6-deoxy-D-glucose | cytosol | 4.2.1.46 | bdo:EL88_20885 or fne:FSDG_00159 | -
rxn02000_c: dTDP-4-dehydro-6-deoxy-D-glucose 3,5-epimerase | dTDP-4-oxo-6-deoxy-D-glucose <-> dTDP-4-oxo-L-rhamnose | cytosol | 5.1.3.13 | bvu:BVU_3950 or bdo:EL88_15095 | -
rxn32259_c: Dtdp-4-Dehydrorhamnose Reductase | NADPH + H+ + dTDP-4-oxo-L-rhamnose <-> dTDP-rhamnose + NADP | cytosol | 1.1.1.133 | bvu:BVU_0075 | -
rxn34232_c: Hexokinase | ATP + D-Glucose <-> D-glucose-6-phosphate + ADP + H+ | cytosol | 2.7.1.1, 2.7.1.2 | pod:PODO_13710 or myl:C3E77_01360 or bvu:BVU_0191 | -
rxn38174_c: 1D-myo-inositol-3-phosphate lyase (isomerizing) | 6-O-phosphonato-alpha-D-glucopyranose -> Inositol 3-phosphate | cytosol | 5.5.1.4 | bvu:BVU_2608 | -
rxn28001_c: Myo-Inositol-1(Or 4)-Monophosphatase | H2O + Inositol 3-phosphate -> Phosphate + L-Inositol | cytosol | 3.1.3.25 | bvu:BVU_3325 | -
rxn00879_c: myo-Inositol:NAD+ 2-oxidoreductase | NAD + L-Inositol <-> 2-Inosose + NADH + H+ | cytosol | 1.1.1.18 | pbk:Back11_48560 or saci:Sinac_5086 | -